# Cardiolipin Biosynthesis CL(10:0/15:0/16:0/27:1(11Z)) (PW004808)

Organism: Saccharomyces cerevisiae S288C
Source: YMDB

## Proteins
Probable 1-acyl-sn-glycerol-3-phosphate acyltransferase (SLC1, YDL052C, P33333); Glycerol-3-phosphate O-acyltransferase 1 (GPT1, YBL011W, P32784); Glycerol-3-phosphate O-acyltransferase 2 (GPT2, YKR067W, P36148); Lysophospholipid acyltransferase (ALE1, YOR175C, Q08548); CDP-diacylglycerol--glycerol-3-phosphate 3-phosphatidyltransferase (PGS1, YCL004W, P25578); Phosphatidate cytidylyltransferase (CDS1, YBR029C, P38221); Cardiolipin synthase (CRD1, YDL142C, Q07560); Lipase 5 (TGL5, YOR081C, Q12043); Lipase 4 (TGL4, YKR089C, P36165); Phosphatidylglycerophosphatase GEP4, mitochondrial (GEP4, YHR100C, P38812); Taz1p (N1NWI7); Cld1p (N1P9W4); Mitochondrial distribution and morphology protein 35 (MDM35, YKL053C-A, O60200); Mitochondrial distribution and morphology protein 10 (MDM10, YAL010C, P18409); Maintenance of mitochondrial morphology protein 1 (MMM1, YLL006W, P41800); Mitochondrial distribution and morphology protein 34 (MDM34, YGL219C, P53083); Phosphatidate cytidylyltransferase, mitochondrial (TAM41, YGR046W, P53230); Protein UPS1, mitochondrial (UPS1, YLR193C, Q05776); Lysophosphatidic acid:oleoyl-CoA acyltransferase 1 (LOA1, YPR139C, Q06508); Mitochondrial distribution and morphology protein 12 (MDM12, YOL009C, Q92328)

## Metabolites
Coenzyme A; Glycerol 3-phosphate; Pyrophosphate; LPA(16:0/0:0); Cytidine triphosphate; Palmityl-CoA; Dihydroxyacetone phosphate; Cytidine monophosphate; NADPH; NADP; hexadec-2-enoyl-CoA; palmitoyl-CoA; hydron; water; phosphate; PA(16:0/16:1(9Z)); CL(10:0/15:0/16:0/27:1(11Z)); 1-MLCL(0:0/16:0/16:0/16:0); 2-MLCL(16:0/16:0/16:0/0:0); CDP-DG(10:0/15:0); CDP-DG(16:0/27:1(11Z)); PA(10:0/15:0); PGP(16:0/16:0); PG(16:0/16:0); Glycerone phosphate

## Reactions of these enzymes among the pathway's metabolites
1. PA(10:0/15:0) + Hydrogen Ion + Cytidine triphosphate => Pyrophosphate + CDP-DG(10:0/15:0); enzyme: Phosphatidate cytidylyltransferase (CDS1), Phosphatidate cytidylyltransferase, mitochondrial (TAM41)
2. CDP-DG(10:0/15:0) + Glycerol 3-phosphate => PGP(16:0/16:0) + Hydrogen Ion + Cytidine monophosphate; enzyme: CDP-diacylglycerol--glycerol-3-phosphate 3-phosphatidyltransferase (PGS1)
3. PGP(16:0/16:0) + water => phosphate + PG(16:0/16:0); enzyme: Phosphatidylglycerophosphatase GEP4, mitochondrial (GEP4)
4. PG(16:0/16:0) + CDP-DG(16:0/27:1(11Z)) => Cytidine monophosphate + Hydrogen Ion + CL(10:0/15:0/16:0/27:1(11Z)); enzyme: Cardiolipin synthase (CRD1)
5. CL(10:0/15:0/16:0/27:1(11Z)) => 1-MLCL(0:0/16:0/16:0/16:0); enzyme: Cld1p (N1P9W4)
6. 2-MLCL(16:0/16:0/16:0/0:0) => CL(10:0/15:0/16:0/27:1(11Z)); enzyme: Taz1p (N1NWI7)